One subsystem of AGORA 1.03 Bifidobacterium pseudolongum subsp. Pseudolongum DSM 20099, a genome-scale metabolic model of Bifidobacterium pseudolongum subsp. Pseudolongum DSM 20099: 4 reactions and 3 genes.

- Adenine + 5-Phospho-alpha-D-ribose 1-diphosphate -> AMP + Diphosphate in the cytosol. Adenine Phosphoribosyltransferase (EC 2.4.2.7, 2.4.2.8), encoded by g.239965.CDS.579.
- Guanine + 5-Phospho-alpha-D-ribose 1-diphosphate -> GMP + Diphosphate in the cytosol. Guanine Phosphoribosyltransferase (EC 2.4.2.22, 2.4.2.7, 2.4.2.8), encoded by g.239965.CDS.293.
- Hypoxanthine + 5-Phospho-alpha-D-ribose 1-diphosphate -> IMP + Diphosphate in the cytosol. Hypoxanthine Phosphoribosyltransferase (Hypoxanthine) (EC 2.4.2.8), encoded by g.239965.CDS.293.
- 5-Phospho-alpha-D-ribose 1-diphosphate + uracil -> Diphosphate + UMP in the cytosol. uracil phosphoribosyltransferase (EC 2.4.2.9), encoded by unknown gene and g.239965.CDS.1173.

Genes: g.239965.CDS.579, g.239965.CDS.293, g.239965.CDS.1173

Subsystem: Nucleotide salvage pathway